1348429.0 (lanl/friendlyNets): Inositol phosphate metabolism
Organism: Effusibacillus lacus
5 reactions and 5 genes.
The model file names no subsystems; reactions are grouped by the subsystem or pathway that their identifiers have in BiGG, VMH, KEGG or MetaCyc, so a group may be only a fragment of its pathway.

1. 1D-myo-Inositol 1-phosphate phosphohydrolase, EC 3.1.3.25
   Inositol 1-phosphate + H2O → L-Inositol + Phosphate  (cytosol)
   Genes: WP_096181910.1

2. ATP:5-dehydro-2-deoxy-D-gluconate 6-phosphotransferase, EC 2.7.1.92
   5-Dehydro-2-deoxy-D-gluconate + ATP → DKHP + ADP + H+  (cytosol)
   Genes: WP_096181369.1

3. 5-Deoxy-glucuranate isomerase, EC 5.3.1.-
   5-Deoxy glucuronic acid ⇌ DKH  (cytosol)
   Genes: WP_096181356.1

4. 1D-myo-Inositol 4-phosphate phosphohydrolase, EC 3.1.3.25
   Inositol 4-phosphate + H2O → Phosphate + L-Inositol  (cytosol)
   Genes: WP_096181910.1

5. 2,4,6/3,5-Pentahydroxycyclohexanone hydro-lyase, EC 4.2.1.44
   2-Inosose → DKDI + H2O  (cytosol)
   Genes: WP_096184389.1 or WP_172899659.1

Genes: WP_096181910.1, WP_096181369.1, WP_096181356.1, WP_096184389.1, WP_172899659.1